One subsystem of Lactobacillus senioris DSM 24302 = JCM 17472 (Tjmoutinho/Lactobacillus), a genome-scale metabolic model of Lentilactobacillus senioris DSM 24302 = JCM 17472: 10 reactions and 10 genes.
The model file names no subsystems; reactions are grouped by the subsystem or pathway that their identifiers have in BiGG, VMH, KEGG or MetaCyc, so a group may be only a fragment of its pathway.

- ATP + 4--cytidine5-diphospho-2-C-methyl-D-erythritol <=> ADP + H+ + 2-phospho-4--cytidine5-diphospho-2-C-methyl-D-erythritol in the cytosol. ATP:4-(Cytidine 5'-diphospho)-2-C-methyl-D-erythritol 2-phosphotransferase (EC 2.7.1.148), encoded by 1423802_._3_._peg_._2079.
- ATP + Mevalonic acid <=> ADP + H+ + 5-phosphomevalonate in the cytosol. ATP:(R)-mevalonate 5-phosphotransferase (EC 2.7.1.36), encoded by 1423802_._3_._peg_._644 or 1423802_._3_._peg_._953.
- ATP + H+ + 5-phosphomevalonate <=> ADP + 5-diphosphomevalonate in the cytosol. ATP:(R)-5-phosphomevalonate phosphotransferase (EC 2.7.4.2), encoded by 1423802_._3_._peg_._642.
- ATP + 5-diphosphomevalonate => ADP + Phosphate + CO2 + Isopentenyldiphosphate in the cytosol. ATP:(R)-5-diphosphomevalonate carboxy-lyase (adding ATP; isopentenyl-diphosphate-forming) (EC 4.1.1.33), encoded by 1423802_._3_._peg_._643.
- Isopentenyldiphosphate <=> DMAPP in the cytosol. Isopentenyl-diphosphate delta3-delta2-isomerase (EC 5.3.3.2), encoded by 1423802_._3_._peg_._641.
- Isopentenyldiphosphate + DMAPP => PPi + H+ + Geranyldiphosphate in the cytosol. Dimethylallyl-diphosphate:isopentenyl-diphosphate (EC 2.5.1.1), encoded by 1423802_._3_._peg_._740 or 1423802_._3_._peg_._741.
- Isopentenyldiphosphate + Geranyldiphosphate => PPi + H+ + Farnesyldiphosphate in the cytosol. Geranyl-diphosphate:isopentenyl-diphosphate geranyltrans-transferase (EC 2.5.1.10), encoded by (1423802_._3_._peg_._740 or 1423802_._3_._peg_._741) or (1423802_._3_._peg_._740 or 1423802_._3_._peg_._741).
- 8 Isopentenyldiphosphate + Farnesyldiphosphate <=> 8 PPi + 8 H+ + Bactoprenyl diphosphate in the cytosol. Undecaprenyl diphosphate synthase (EC 2.5.1.31), encoded by 1423802_._3_._peg_._35.
- 3 Isopentenyldiphosphate + Farnesyldiphosphate => 3 PPi + 3 H+ + all-trans-Hexaprenyl diphosphate in the cytosol. (2E,6E)-farnesyl-diphosphate:isopentenyl-diphosphate farnesyltranstransferase (adding 3 isopentenyl units) (EC 2.5.1.83), no gene assigned.
- 2 NAD + CoA + Mevalonic acid <=> 2 NADH + 2 H+ + HMG-CoA in the cytosol. (R)-Mevalonate:NAD+ oxidoreductase (CoA-acetylating) (EC 1.1.1.88), encoded by 1423802_._3_._peg_._2066.

Genes: 1423802_._3_._peg_._641, 1423802_._3_._peg_._2079, 1423802_._3_._peg_._643, 1423802_._3_._peg_._644, 1423802_._3_._peg_._953, 1423802_._3_._peg_._2066, 1423802_._3_._peg_._740, 1423802_._3_._peg_._741, 1423802_._3_._peg_._642, 1423802_._3_._peg_._35

Subsystem: Terpenoid backbone biosynthesis